Intracellular demand in Pseudomonas putida KT2440
Subsystem of m9-EX_ser__L_e:14.88Context_Model (extrevaro/e-merlin), a genome-scale metabolic model of Pseudomonas putida KT2440. It holds 3 reactions.
The model file names no subsystems; reactions are grouped by the subsystem or pathway that their identifiers have in BiGG, VMH, KEGG or MetaCyc, so a group may be only a fragment of its pathway.

Boundary reactions, cytosol, leaves the system: 5'-deoxyribose; S-Adenosyl-4-methylthio-2-oxobutanoate; Tripeptide derivated from pqq biosynthesis.